Lysine metabolism in Escherichia coli KTE86
Subsystem of AGORA2 Escherichia coli KTE86, a genome-scale metabolic model of Escherichia coli KTE86, version 2.01. It holds 21 reactions and 25 genes.

reaction | equation | compartment | EC | gene rule | PMID
ACCOALYS2: Lysine biosynthesis AAA pathway 2/AcetylCoA to Lysine | N2-Acetyl-L-aminoadipyl-delta-phosphate + NADPH => N2-Acetyl-L-aminoadipate semialdehyde + NADP+ + phosphate | cytosol | - | WP_000799949.1 or WP_001289178.1 or A1W5_RS02770 | -
CELYSOR: N2-(D-1-carboxylethyl)-L-lysine:NADP+ oxidoreductase (L-lysine-forming) | H2O + Lysopine + NADP+ <=> H+ + L-lysine + NADPH + Pyruvate | cytosol | - | A1W5_RS20650 or WP_001298540.1 | -
LYSAM: Lysine 2,3-aminomutase (EC 5.4.3.2) | L-lysine <=> (3S)-3,6-Diaminohexanoate | cytosol | 5.4.3.2 | A1W5_RS16425 | -
LYSDC: lysine decarboxylase | H+ + L-lysine => 1,5-Diaminopentane + CO2 | cytosol | 4.1.1.18 | (WP_000978629.1 or WP_001295380.1) or A1W5_RS16500 or A1W5_RS21765 | -
DAPAT: Cadaverine aminotranferase | 1,5-Diaminopentane + 2-Oxoglutarate => L-glutamate + H2O + H+ + Piperideine | cytosol | - | - | -
APTNAT: 5-aminopentanoate:2-oxoglutarate aminotransferase | 5-Aminopentanoate + 2-Oxoglutarate <=> L-glutamate + 5-Oxopentanoate | cytosol | 2.6.1.48 | - | -
SDPTA: succinyldiaminopimelate transaminase | 2-Oxoglutarate + N-Succinyl-LL-2,6-diaminoheptanedioate <=> L-glutamate + N-Succinyl-2-L-amino-6-oxoheptanedioate | cytosol | 2.6.1.17 | 1182691.3.3937_8.peg | -
OXPTNDH: glutarate-semialdehyde:NAD+ oxidoreductase | H2O + NAD+ + 5-Oxopentanoate <=> Glutarate + 2 H+ + NADH | cytosol | 1.2.1.20 | - | -
GLCOAS: glutaryl-CoA synthetase | ATP + CoA + Glutarate => ADP + glutaryl-CoA(5-) + phosphate | cytosol | 6.2.1.6 | - | -
PPRDNDH: Piperideine dehydrogenase | 2 H2O + NAD+ + Piperideine => 5-Aminopentanoate + H+ + NADH | cytosol | 1.5.1 | - | -
LYSR: Lysine racemase | L-lysine <=> D-lysine | cytosol | - | A1W5_RS00615 or A1W5_RS08710 | -
DAHAM: D-2,6-Diaminohexanoic acid 5,6-aminomutase | D-lysine <=> 2,5-Diaminohexanoate | cytosol | - | WP_000045295.1 | -
4HTHDS: 4-hydroxy-tetrahydrodipicolinate synthase | L-Aspartate 4-semialdehyde + Pyruvate <=> 4-hydroxy-tetrahydrodipicolinate + H2O + H+ | cytosol | - | 1182691.3.2865.peg or 1182691.3.885.peg | -
4HTHDR: 4-hydroxy-tetrahydrodipicolinate reductase | 4-hydroxy-tetrahydrodipicolinate + H+ + NADH <=> H2O + NAD+ + 2,3,4,5-Tetrahydrodipicolinate | cytosol | - | 1182691.3.184.peg | -
THDPS: tetrahydrodipicolinate succinylase | H2O + Succinyl-CoA + 2,3,4,5-Tetrahydrodipicolinate => CoA + N-Succinyl-2-L-amino-6-oxoheptanedioate | cytosol | 2.3.1.117 | 1182691.3.329.peg | -
DAPDA: N-acetyl-L,L-diaminopimelate deacetylase | H2O + N6-Acetyl-LL-2,6-diaminoheptanedioate <=> LL-2,6-Diaminoheptanedioate + Acetate | cytosol | 3.5.1.47 | 1182691.3.4402_17.peg | -
DAPE: diaminopimelate epimerase | LL-2,6-Diaminoheptanedioate <=> meso-2,6-Diaminoheptanedioate | cytosol | 5.1.1.7 | A1W5_RS00890 or WP_001160648.1 | -
DAPDC: diaminopimelate decarboxylase | meso-2,6-Diaminoheptanedioate + H+ => CO2 + L-lysine | cytosol | 4.1.1.20 | 1182691.3.2565_21.peg or 1182691.3.4417_22.peg | -
HMR_6975: HMR 6975 | S-Adenosyl-L-methionine + Peptidyl-L-lysine => Protein N6-Methyl-L-Lysine + S-Adenosyl-L-homocysteine | cytosol | 2.1.1.43 | A1W5_RS09235 | -
HMR_6976: S-Adenosyl-L-Methionine:Cytochrome-C-L-Lysine N6-Methyltransferase | Protein N6-Methyl-L-Lysine + S-Adenosyl-L-methionine => Protein N6,N6-dimethyl-L-lysine + S-Adenosyl-L-homocysteine | cytosol | 2.1.1.43 | A1W5_RS09235 | -
SDPDS: succinyl-diaminopimelate desuccinylase | H2O + N-Succinyl-LL-2,6-diaminoheptanedioate => LL-2,6-Diaminoheptanedioate + Succinate | cytosol | 3.5.1.18 | 1182691.3.2858.peg | -